Pathway: Glycerophospholipid metabolism - Gardnerella vaginalis 409-05
KEGG pathway gva00564
Organism: Gardnerella vaginalis 409-05 (Prokaryotes > Bacteria > Actinomycetota > Gardnerella)
Derived from the reference map by orthology, which does not show that the pathway is active here.
Only part of this genome's gene assignments is listed here.
Class: Metabolism > Lipid metabolism

Reactions
  Phosphatidate => CDP-diacylglycerol. CTP + Phosphatidate <=> Diphosphate + CDP-diacylglycerol (R01799, EC 2.7.7.41). Catalysed by phosphatidate cytidylyltransferase: cdsA (HMPREF0424_0805).
  sn-Glycerol 3-phosphate <=> Glycerone phosphate. sn-Glycerol 3-phosphate + NAD+ <=> Glycerone phosphate + NADH + H+ (R00842, EC 1.1.1.94). Catalysed by glycerol-3-phosphate dehydrogenase (NAD(P)+): gpsA (HMPREF0424_1234).
  1-Acyl-sn-glycerol 3-phosphate => Phosphatidate. Phosphatidate + CoA <=> 1-Acyl-sn-glycerol 3-phosphate + Acyl-CoA (R02241, EC 2.3.1.51). Catalysed by 1-acyl-sn-glycerol-3-phosphate acyltransferase: HMPREF0424_0688.
  sn-Glycerol 3-phosphate <=> Glycerone phosphate. sn-Glycerol 3-phosphate + NADP+ <=> Glycerone phosphate + NADPH + H+ (R00844, EC 1.1.1.94). Catalysed by glycerol-3-phosphate dehydrogenase (NAD(P)+): gpsA.
  CDP-diacylglycerol => Phosphatidylglycerophosphate. CDP-diacylglycerol + sn-Glycerol 3-phosphate <=> CMP + Phosphatidylglycerophosphate (R01801, EC 2.7.8.5). Catalysed by CDP-diacylglycerol---glycerol-3-phosphate 3-phosphatidyltransferase: pgsA (HMPREF0424_1023).
  CDP-diacylglycerol + Phosphatidylglycerol => Cardiolipin. Phosphatidylglycerol + CDP-diacylglycerol <=> Cardiolipin + CMP (R02030, EC 2.7.8.41). Catalysed by cardiolipin synthase (CMP-forming): HMPREF0424_0802.
